Curcumin Degradation (SMP0666131)

Organism: Pseudomonas aeruginosa
Category: Metabolite Pathway / Metabolic
Propagated by homology from SMP0001910

Summary:
Curcumin is metabolized by being reduced through a NADPH dependent curcumin reductase resulting in a dihydrocurcumin. This compound is then reduced again through a NADPH-dependent dihydrocurcumin reductase resulting in a tetrahydrocurcumin. It is not know yet how this compound enters E.coli